One subsystem of AGORA 1.03 Moraxella catarrhalis RH4, a genome-scale metabolic model of Moraxella catarrhalis RH4: 4 reactions and 8 genes.

1. Cytochrome Cbb3 oxidase (Ubiquinol)
   4 H+ [cytosol] + 0.5 O2 [cytosol] + Ubiquinol-8 [cytosol] -> H2O [cytosol] + 4 H+ [extracellular space] + Ubiquinone-8 [cytosol]
   Genes: 749219.3.peg.1318 and 749219.3.peg.1320 and 749219.3.peg.1321

2. cytochrome-c oxidase (2 protons)
   2 Ferrocytochrome C + 2 H+ + 0.5 O2 -> 2 Ferricytochrome c + H2O  (cytosol)
   Genes: g.3162.peg.758 or g.3162.peg.823 or g.3162.peg.203 or g.3162.peg.95

3. Cytochrome oxidase, proton pump (Menaquinol)
   4 H+ [cytosol] + Menaquinol 8 [cytosol] + 0.5 O2 [cytosol] -> H2O [cytosol] + 4 H+ [extracellular space] + Menaquinone 8 [cytosol]
   Genes: 749219.3.peg.1318 and 749219.3.peg.1320 and 749219.3.peg.1321

4. Inorganic Diphosphatase, EC 3.6.1.1
   H2O + Diphosphate -> H+ + 2 phosphate  (cytosol)
   Genes: g.3162.peg.774

Subsystem: Oxidative phosphorylation